Nicotinate and nicotinamide metabolism in Salmonella enterica subsp. enterica serovar Typhi str. CT18
Subsystem of Path2Models BMID000000141741, a genome-scale metabolic model of Salmonella enterica subsp. enterica serovar Typhi str. CT18. It holds 29 reactions and 30 genes.
The model assigns no subsystems; reactions are grouped by the KEGG pathway of their KEGG reaction, so a group may be only a fragment of its pathway. Arrows are two-way because the pipeline did not curate directions.

1. L-aspartate:oxygen oxidoreductase (MNXR55085_i), EC 1.4.3.16
   H(+) + hydrogen peroxide + Iminoaspartate <=> dioxygen + L-aspartate(1-)  (intracellular)
   Genes: STY2834 or MetaCyc_GH9O_334_MONOMER

2. L-aspartate:NADP+ oxidoreductase (deaminating) (MNXR60407_i), EC 1.4.1.21
   H(+) + H(+) + Iminoaspartate + NADPH <=> L-aspartate(1-) + NADP(+)  (intracellular)
   Genes: STY2834

3. L-aspartate:NAD+ oxidoreductase (deaminating) (MNXR55081_i), EC 1.4.1.21
   H(+) + H(+) + NADH(2-) + Iminoaspartate <=> L-aspartate(1-) + NAD(+)  (intracellular)
   Genes: STY2834

4. deamido-NAD+:ammonia ligase (AMP-forming) (MNXR3769_i), EC 6.3.1.5, 6.3.5.1
   H(+) + diphosphate(3-) + AMP + NAD(+) <=> NH4(+) + ATP + deamido-NAD(2-)  (intracellular)
   Genes: STY1803 or MetaCyc_GH9O_2028_MONOMER

5. Deamino-NAD+ nucleotidohydrolase (MNXR1659_i), EC 3.6.1.22, 3.6.1.9
   H2O + deamido-NAD(2-) <=> 2 H(+) + AMP + nicotinate beta-D-ribonucleotide  (intracellular)
   Genes: STY3719

6. Nicotinate-nucleotide:pyrophosphate phosphoribosyltransferase (carboxylating) (MNXR55770_i), EC 2.4.2.19
   2 H(+) + 5-phosphoribosyl diphosphate + quinolinate(2-) <=> diphosphate(3-) + CO(2) + nicotinate beta-D-ribonucleotide  (intracellular)
   Genes: STY0167 or MetaCyc_GH9O_180_MONOMER

7. Nicotinate D-ribonucleotide phosphohydrolase (MNXR3870_i), EC 3.1.3.5
   nicotinate beta-D-ribonucleotide + H2O <=> beta-D-ribosylnicotinate + phosphate  (intracellular)
   Genes: STY2562 or STY3052 or STY4909

8. Nicotinate D-ribonucleoside:orthophosphate ribosyltransferase (MNXR3856_i), EC 2.4.2.1
   H(+) + nicotinate + alpha-D-ribose 1-phosphate(2-) <=> beta-D-ribosylnicotinate + phosphate  (intracellular)
   Genes: STY4921

9. ATP:nicotinamide-nucleotide adenylyltransferase (MNXR3836_i), EC 2.7.7.1, 2.7.7.18
   H(+) + nicotinate beta-D-ribonucleotide + ATP <=> diphosphate(3-) + deamido-NAD(2-)  (intracellular)
   Genes: STY0696 or MetaCyc_GH9O_2898_MONOMER

10. Deamido-NAD+:L-glutamine amido-ligase (AMP-forming) (MNXR33034_i), EC 6.3.1.5, 6.3.5.1
   H2O + ATP + deamido-NAD(2-) + L-glutamine zwitterion <=> H(+) + diphosphate(3-) + AMP + NAD(+) + L-glutamate  (intracellular)
   Genes: STY1803 or MetaCyc_GH9O_2028_MONOMER

11. NAD+ phosphohydrolase (MNXR3745_i), EC 3.6.1.22, 3.6.1.9, 6.5.1.2
   H2O + NAD(+) <=> 2 H(+) + AMP + beta-nicotinamide D-ribonucleotide  (intracellular)
   Genes: STY3719 or MetaCyc_GH9O_5145_MONOMER

12. ATP:nicotinamide-nucleotide adenylyltransferase (MNXR3827_i), EC 2.7.7.1, 2.7.7.18
   H(+) + ATP + beta-nicotinamide D-ribonucleotide <=> diphosphate(3-) + NAD(+)  (intracellular)
   Genes: STY0696 or MetaCyc_GH9O_5747_MONOMER

13. ATP:NAD+ 2'-phosphotransferase (MNXR3759_i), EC 2.7.1.23
   H(+) + NADP(+) + ADP <=> ATP + NAD(+)  (intracellular)
   Genes: STY2869 or STY1588 or STY1589 or STY3748

14. NADPH:NAD+ oxidoreductase (MNXR3771_i), EC 1.6.1.1, 1.6.1.2
   NADPH + NAD(+) <=> NADH(2-) + NADP(+)  (intracellular)
   Genes: STY3748 or STY1588 or STY1589 or STY2869 or MetaCyc_GH9O_1832_MONOMER or MetaCyc_GH9O_1833_MONOMER or MetaCyc_GH9O_5101_MONOMER

15. 6-hydroxy-3-succinoylpyridine hydrolase (MNXR61159_i), EC 1.14.13.163, 3.7.1.-
   2 H(+) + 2 NADH(2-) + dioxygen + 4-(6-hydroxypyridin-3-yl)-4-oxobutanoate <=> 4-oxobutanoate + H2O + 2 NAD(+) + pyridine-2,5-diol  (intracellular)

16. 2,5-dihydroxypyridine:oxygen 5,6-oxidoreductase (MNXR4551_i), EC 1.13.11.9
   H(+) + N-formylmaleamate <=> dioxygen + pyridine-2,5-diol  (intracellular)

17. NADP+ 2'-phosphohydrolase (MNXR3767_i), EC 3.1.3.-
   H2O + NADP(+) <=> NAD(+) + phosphate  (intracellular)

18. NAD nucleosidase, mitochondrial (MNXR3760_i), EC 3.2.2.5, 3.2.2.6, 3.5.1.-
   H2O + NAD(+) <=> H(+) + nicotinamide + ADP-D-ribose  (intracellular)

19. Nicotinamide amidohydrolase (MNXR3835_i), EC 3.5.1.19
   H2O + nicotinamide <=> NH4(+) + nicotinate  (intracellular)
   Genes: STY1821 or MetaCyc_GH9O_2048_MONOMER

20. Nicotinate D-ribonucleotide:diphosphate phosphoribosyltransferase (MNXR55749_i), EC 2.4.2.11
   H(+) + nicotinate + 5-phosphoribosyl diphosphate <=> diphosphate(3-) + nicotinate beta-D-ribonucleotide  (intracellular)
   Genes: STY1010 or MetaCyc_GH9O_2500_MONOMER

21. Nicotinamide-D-ribonucleotide amidohydrolase (MNXR3828_i), EC 3.5.1.42
   H2O + beta-nicotinamide D-ribonucleotide <=> NH4(+) + nicotinate beta-D-ribonucleotide  (intracellular)
   Genes: MetaCyc_GH9O_3510_MONOMER

22. maleamate amidohydrolase (MNXR3386_i), EC 3.5.1.107
   H2O + maleamate <=> maleate(2-) + NH4(+)  (intracellular)

23. Maleate cis-trans-isomerase (MNXR3385_i), EC 5.2.1.1
   fumarate(2-) <=> maleate(2-)  (intracellular)

24. N-Ribosylnicotinamide:orthophosphate ribosyltransferase (MNXR4360_i), EC 2.4.2.1
   H(+) + nicotinamide + alpha-D-ribose 1-phosphate(2-) <=> beta-nicotinamide D-riboside + phosphate  (intracellular)
   Genes: STY4921

25. Nicotinamide ribonucleotide phosphohydrolase (MNXR15016_i), EC 3.1.3.5
   H2O + beta-nicotinamide D-ribonucleotide <=> beta-nicotinamide D-riboside + phosphate  (intracellular)
   Genes: STY2562 or STY3052 or STY4909 or MetaCyc_GH9O_3066_MONOMER

26. ATP:N-ribosylnicotinamide 5'-phosphotransferase (MNXR4644_i), EC 2.7.1.22
   H(+) + beta-nicotinamide D-ribonucleotide + ADP <=> beta-nicotinamide D-riboside + ATP  (intracellular)
   Genes: MetaCyc_GH9O_5747_MONOMER

27. Nicotinamide D-ribonucleotide phosphoribohydrolase (MNXR55768_i), EC 3.2.2.14
   H2O + beta-nicotinamide D-ribonucleotide <=> H(+) + nicotinamide + D-ribose 5-phosphate  (intracellular)

28. glycerone phosphate:iminosuccinate alkyltransferase (cyclizing) (MNXR55871_i), EC 2.5.1.72
   Iminoaspartate + glycerone phosphate <=> 2 H2O + quinolinate(2-) + phosphate  (intracellular)
   Genes: STY0797 or MetaCyc_GH9O_2765_MONOMER

29. N-formylmaleamic acid amidohydrolase (MNXR3811_i), EC 3.5.1.106
   H2O + N-formylmaleamate <=> H(+) + formate + maleamate  (intracellular)